A KEGG organism pathway
Organism: Mycoplasmopsis bovis Hubei-1 (Prokaryotes > Bacteria > Mycoplasmatota > Mycoplasmopsis)
Genes are placed on KEGG's reference pathway by orthology. The organism may not use every step.

Reaction sequence 1 (genes listed for only part of it)
1) alpha-D-Glucose => alpha-D-Glucose 6-phosphate. Reaction R01786 or R02189. No gene is listed for this step.
2) alpha-D-Glucose 6-phosphate => D-Glucose 1-phosphate. D-Glucose 1-phosphate <=> alpha-D-Glucose 6-phosphate (R00959, EC 5.4.2.2). Catalysed by phosphoglucomutase: MMB_0500.
3) D-Glucose 1-phosphate => UDP-glucose. UTP + D-Glucose 1-phosphate <=> Diphosphate + UDP-glucose (R00289, EC 2.7.7.9). Catalysed by UTP--glucose-1-phosphate uridylyltransferase: gtaB (MMB_0493).

Further reactions
* alpha-D-Glucose 6-phosphate <=> D-Fructose 6-phosphate (R13199, EC 5.3.1.9). Catalysed by glucose-6-phosphate isomerase: pgiB1 (MMB_0445), pgiB2 (MMB_0446).

The pathway described above: Biosynthesis of nucleotide sugars - Mycoplasmopsis bovis Hubei-1
KEGG pathway mbh01250
Class: Pathway map
